AGORA 1.03 Lactobacillus paracasei subsp. paracasei ATCC 25302, a genome-scale metabolic model of Lactobacillus paracasei subsp. paracasei ATCC 25302: subsystems with one or two reactions

- 2-Hydroxymuconate <=> 4-Oxalocrotonate in the cytosol. 4-oxalocrotonate tautomerase, encoded by 525337.3.peg.991.
- 2-Carboxy-2,5-dihydro-5-oxofuran-2-acetate + proton => 5-Oxo-4,5-dihydrofuran-2-acetate + carbon dioxide in the cytosol. 4-carboxymuconolactone decarboxylase (EC 4.1.1.44), encoded by 525337.3.peg.249.
Subsystem: Benzoate degradation

- formaldehyde + D-ribulose 5-phosphate(2-) <=> D-arabino-6-Phospho-hex-3-ulose in the cytosol. D-arabino-3-Hexulose 6-phosphate formaldehyde-lyase, encoded by 525337.3.peg.1186.
- D-arabino-6-Phospho-hex-3-ulose <=> D-Fructose 6-phosphate in the cytosol. 6-phospho-3-hexuloisomerase, encoded by 525337.3.peg.1187.
Subsystem: Methane metabolism

- L-allysine => Water + proton + 1-piperideine-6-carboxylate in the cytosol. 2-Aminoadipate 6-semialdehyde (EC 1.2.1.31, 1.4.1.18), no gene assigned.
Subsystem: Tropane, piperidine and pyridine alkaloid biosynthesis

- L-cysteinylglycine + Water => L-cysteine + Glycine in the cytosol. Alanyl Aminopeptidase (Cys-Gly) (EC 3.4.11.1, 3.4.11.2, 3.4.11.23), encoded by 525337.3.peg.1137 or 525337.3.peg.363 or 525337.3.peg.848.
- ATP + L-cysteine + L-glutamate(1-) => ADP + gamma-L-Glutamyl-L-cysteine + proton + hydrogenphosphate in the cytosol. Gamma-Glutamylcysteine Synthetase (EC 6.3.2.2), encoded by 525337.3.peg.267.
Subsystem: Glutathione metabolism

- L-ascorbate-6-phosphate + Water => 3-keto-L-gulonate-6-phosphate + proton in the cytosol. L-ascorbate 6-phosphate lactonase (EC 3.1.1, 3.1.1.-), encoded by 525337.3.peg.2074.
Subsystem: Ascorbate and aldarate metabolism

- Biotinyl-5-AMP + Diphosphate => ATP + Biotin + proton in the cytosol. biotin-[acetyl-CoA-carboxylase] ligase, irreversible, encoded by 525337.3.peg.2527.
- Holocarboxylase (biotin covalent bound to Lys residue of apoC) + ATP + Bicarbonate => ADP + Carboxybiotin-carboxyl-carrier protein + proton + hydrogenphosphate in the cytosol. biotin-carboxyl-carrier-protein:carbon-dioxide ligase (ADP-forming), encoded by 525337.3.peg.1327 and 525337.3.peg.1329 and 525337.3.peg.2527.
Subsystem: Biotin metabolism

- Carbamate + 2 proton <=> carbon dioxide + Ammonium in the cytosol. carbamate hydro-lyase, no gene assigned.
Subsystem: Nitrogen metabolism

- Coproporphyrinogen III + 2 proton + O2 => 2 carbon dioxide + 2 Water + Protoporphyrinogen IX in the cytosol. Coproporphyrinogen Oxidase (O2 Required) (EC 1.3.3.3), encoded by 525337.3.peg.924.
- Fe2+ + Protoporphyrin => 2 proton + Protoheme in the cytosol. Ferrochelatase, Cytosol, encoded by 525337.3.peg.2218.
Subsystem: Heme synthesis

- 6,7-dihydrobiopterin + proton + Nicotinamide adenine dinucleotide - reduced => Nicotinamide adenine dinucleotide + 5,6,7,8-tetrahydrobiopterin in the cytosol. 6, 7-Dihydropteridine Reductase (EC 1.5.1.34), encoded by 525337.3.peg.44.
- 6,7-dihydrobiopterin + proton + Nicotinamide adenine dinucleotide phosphate - reduced => Nicotinamide adenine dinucleotide phosphate + 5,6,7,8-tetrahydrobiopterin in the cytosol. NADPH:6, 7-Dihydropteridine Oxidoreductase Ec:1.5.1.34, encoded by 525337.3.peg.44.
Subsystem: Tetrahydrobiopterin metabolism

- dTTP + D-Glucose 1-phosphate + proton => dTDP-glucose(2-) + Diphosphate in the cytosol. Glucose-1-Phosphate Thymidylyltransferase (EC 2.7.7.24), encoded by 525337.3.peg.2647.
- dTDP-glucose(2-) => dTDP-4-dehydro-6-deoxy-alpha-D-glucose(2-) + Water in the cytosol. DTDPglucose 4, 6-Dehydratase (EC 4.2.1.46), encoded by 525337.3.peg.2649.
Subsystem: Nucleotide sugar metabolism

- ATP + L-glutamate(1-) + tRNA (Glu) => AMP + L-Glutamyl-tRNA(Glu) + Diphosphate in the cytosol. Glutamyl-tRNA synthetase (EC 6.1.1, 6.1.1.17, 6.1.1.24), encoded by 525337.3.peg.1480.
Subsystem: tRNA Charging

- D-Glycero-D-manno-heptose 1,7-bisphosphate + Water => D-Glycero-D-manno-heptose 1-phosphate + hydrogenphosphate in the cytosol. D-glycero-D-manno-heptose 1,7-bisphosphate phosphatase, encoded by 525337.3.peg.2039.
- dTDP-4-dehydro-6-deoxy-L-mannose(2-) + proton + Nicotinamide adenine dinucleotide phosphate - reduced <=> dTDP-L-rhamnose + Nicotinamide adenine dinucleotide phosphate in the cytosol. dTDP-4-dehydrorhamnose reductase, reversible, encoded by 525337.3.peg.2650.
Subsystem: Lipopolysaccharide biosynthesis

- carbon dioxide + Water <=> proton + Bicarbonate in the cytosol. Carboxylic Acid Dissociation, no gene assigned.
Subsystem: Miscellaneous

- Water + Isochorismate => 2,3-Dihydro-2,3-dihydroxybenzoate + pyruvate in the cytosol. isochorismatase (EC 3.3.2.1), encoded by 525337.3.peg.2070.
Subsystem: Biosynthesis of siderophore group nonribosomal peptides

- proton + Oxaloacetate => carbon dioxide + pyruvate in the cytosol. Oxaloacetate Decarboxylase (EC 1.1.1.38, 1.1.1.40, 4.1.1.3), encoded by (525337.3.peg.2130 and 525337.3.peg.2131) or 525337.3.peg.2138.
Subsystem: Unassigned

- Water + Diphosphate => proton + 2 hydrogenphosphate in the cytosol. Inorganic Diphosphatase (EC 3.6.1.1), encoded by 525337.3.peg.55.
Subsystem: Oxidative phosphorylation

- ATP + Lipoate <=> lipoyl-AMP(1-) + Diphosphate in the cytosol. RE1944 (EC 2.7.7.63, 6.3.1.20), encoded by 525337.3.peg.1015 or 525337.3.peg.1924.
Subsystem: Lipoate metabolism

- 5-Hydroxyisourate + Water <=> (R)-Allantoin + carbon dioxide in the cytosol. RE3351C, no gene assigned.
- Water + Peptide-L-methionine + Oxidized thioredoxin <=> Peptide-L-methionine (R)-S-oxide + Reduced thioredoxin in the cytosol. Peptide-methionine thioredoxin-disulfide S-oxidoreductase, encoded by 525337.3.peg.965.
Subsystem: Others

- 2 proton + 2 superoxide => Hydrogen peroxide + O2 in the cytosol. Superoxide Dismutase (EC 1.15.1.1), encoded by 525337.3.peg.2145.
- Hydrogen peroxide + Reduced thioredoxin => 2 Water + Oxidized thioredoxin in the cytosol. hydrogen peroxide reductase (thioredoxin) (EC 1.11.1.15, 1.11.1.16), encoded by 525337.3.peg.1025 or 525337.3.peg.2507.
Subsystem: ROS detoxification

- proton + Nicotinamide adenine dinucleotide phosphate - reduced + Oxidized thioredoxin <=> Nicotinamide adenine dinucleotide phosphate + Reduced thioredoxin in the cytosol. Thioredoxin reductase (EC 1.8.1.9), encoded by 525337.3.peg.2541 or 525337.3.peg.526.
Subsystem: Sulfur metabolism

- 2-Oxoglutarate + L-tyrosine <=> 3-(4-hydroxyphenyl)pyruvate + L-glutamate(1-) in the cytosol. Tyrosine Transaminase (EC 2.6.1.1, 2.6.1.5, 2.6.1.57), encoded by 525337.3.peg.33 or 525337.3.peg.43.
Subsystem: Tyrosine metabolism